The modle of strain K12 (y1zh2/the-GEM-of-Kosakonia): Alanine and Aspartate Metabolism
Organism: an organism or community that the file does not name
8 reactions and 14 genes.
The model file names no subsystems; reactions are grouped by the subsystem or pathway that their identifiers have in BiGG, VMH, KEGG or MetaCyc, so a group may be only a fragment of its pathway.

reaction | equation | compartment | EC | gene rule | PMID
Alanine racemase | L-Alanine → D-Alanine | cytosol | 5.1.1.1 | orf00686 or orf01893 or orf04007 | -
D-Amino acid dehydrogenase | D-Alanine + Flavin adenine dinucleotide oxidized + H2O → Flavin adenine dinucleotide reduced + Ammonium + Pyruvate | cytosol | 1.4.99.1 | orf01892 | -
L-alanine transaminase | 2-Oxoglutarate + L-Alanine ⇌ L-Glutamate + Pyruvate | cytosol | 2.6.1.2 | orf01256 or orf01392 | -
L-asparaginase | L-Asparagine + H2O → L-Aspartate + Ammonium | cytosol | 3.5.1.1, 3.5.1.38, 3.5.5.4 | orf02541 | -
Asparagine synthase (glutamine-hydrolysing) | L-Aspartate + ATP + L-Glutamine + H2O → AMP + L-Asparagine + L-Glutamate + H+ + Diphosphate | cytosol | 6.3.5.4 | orf03072 | -
Asparagine synthetase | L-Aspartate + ATP + Ammonium → AMP + L-Asparagine + H+ + Diphosphate | cytosol | 6.3.1.1, 6.3.5.4 | orf03072 or orf04272 | -
L-aspartase | L-Aspartate → Fumarate + Ammonium | cytosol | 4.3.1.1 | orf03923 | -
Aspartate transaminase | 2-Oxoglutarate + L-Aspartate → L-Glutamate + Oxaloacetate | cytosol | 2.6.1.1 | orf02818 or orf03118 or orf03257 or orf04004 | -

Genes: orf00686, orf01893, orf04007, orf01256, orf01392, orf02541, orf03072, orf04272, orf03923, orf02818, orf03118, orf03257, orf04004, orf01892